One subsystem of HalomonasmodelV3 (EnuhBlaise/Halomonas-elongata-Genome-Scale-Model), a genome-scale metabolic model of Halomonas: 20 reactions and 18 genes.
The model file names no subsystems; reactions are grouped by the subsystem or pathway that their identifiers have in BiGG, VMH, KEGG or MetaCyc, so a group may be only a fragment of its pathway.

- Acetyl-CoA + L-Homoserine <=> Coenzyme A + O Acetyl L homoserine in the cytosol. Homoserine O trans acetylase (EC 2.3.1.31), encoded by fig_2745_489_peg_1000 and fig_2745_489_peg_1001.
- Hydrogen sulfide + O Acetyl L homoserine => Acetate + H+ + L-Homocysteine in the cytosol. O acetylhomoserine  thiol  lyase (EC 2.5.1.49), no gene assigned.
- S-Adenosyl-L-homocysteine + H2O <=> Adenosine + L-Homocysteine in the cytosol. Adenosylhomocysteinase (EC 3.3.1.1), encoded by fig_2745_489_peg_3716.
- 5-Methyltetrahydrofolate + L-Homocysteine => H+ + L-Methionine + 5,6,7,8-Tetrahydrofolate in the cytosol. Methionine synthase (EC 2.1.1.13), encoded by fig_2745_489_peg_2035 or fig_2745_489_peg_2894.
- ATP + H2O + L-Methionine => S-Adenosyl-L-methionine + Phosphate + Diphosphate in the cytosol. Methionine adenosyltransferase (EC 2.5.1.6), encoded by fig_2745_489_peg_3714 or fig_2745_489_peg_677.
- S-Adenosyl-L-methionine + Cytosine <=> S-Adenosyl-L-homocysteine + H+ + 5-Methylcytosine in the cytosol. Cytosine 5 methyltransferase (EC 2.1.1.37), no gene assigned.
- S-Adenosyl-L-homocysteine + H2O => Adenine + S-Ribosyl-L-homocysteine in the cytosol. S-adenosylhomocysteine nucleosidase (EC 3.2.2.9), encoded by fig_2745_489_peg_1702 or fig_2745_489_peg_177.
- S-Ribosyl-L-homocysteine => 4,5-dihydroxy-2,3-pentanedione + L-Homocysteine in the cytosol. S-ribosylhomocysteine cleavage enzyme (EC 4.4.1.21), encoded by fig_2745_489_peg_676.
- 4,5-dihydroxy-2,3-pentanedione => (2R,4S)-2-methyl-2,4-dihydroxydihydrofuran-3-one in the cytosol. 4,5-dihydroxy-2,3-pentanedione cyclization (spontaneous), spontaneous (no gene).
- H2O + (2R,4S)-2-methyl-2,4-dihydroxydihydrofuran-3-one => (2R,4S)-2-methyl-2,3,3,4-tetrahydroxytetrahydrofuran in the cytosol. (2R,4S)-2-methyl-2,3,3,4-tetrahydroxytetrahydrofuran synthesis (spontaneous), spontaneous (no gene).
- 5-Methyltetrahydrofolate + L-Homocysteine => L-Methionine + 5,6,7,8-Tetrahydrofolate in the cytosol. METS (EC 2.1.1.13), encoded by fig_2745_489_peg_2035 or fig_2745_489_peg_2894.
- H2O + L-Methionine => 2-Oxobutanoate + Ammonium + Methanethiol in the cytosol. Methionine g lyase (EC 4.4.1.11), encoded by fig_2745_489_peg_1905.
- Hydrogen peroxide + L-Methionine => H2O + L-Methionine Sulfoxide in the cytosol. Methionine oxidation (spontaneous), spontaneous (no gene).
- L-Methionine Sulfoxide + Reduced thioredoxin => H2O + L-Methionine + Oxidized thioredoxin in the cytosol. L-methionine-S-oxide reductase (EC 1.8.4.14), encoded by fig_2745_489_peg_1357 or fig_2745_489_peg_2006 or fig_2745_489_peg_3851 or (fig_2745_489_peg_2006 and fig_2745_489_peg_2902) or (fig_2745_489_peg_2006 and fig_2745_489_peg_3851).
- Hydrogen peroxide + L-Methionine => H2O + L-methionine-R-sulfoxide in the cytosol. Methionine oxidation 2 (spontaneous), spontaneous (no gene).
- L-methionine-R-sulfoxide + Reduced thioredoxin => H2O + L-Methionine + Oxidized thioredoxin in the cytosol. L-methionine-R-sulfoxide reductase (EC 1.8.4.14), encoded by fig_2745_489_peg_3398 or fig_2745_489_peg_3851 or (fig_2745_489_peg_2902 and fig_2745_489_peg_3398) or (fig_2745_489_peg_3398 and fig_2745_489_peg_3851).
- L-Homoserine + Succinyl-CoA => Coenzyme A + O-Succinyl-L-homoserine in the cytosol. Homoserine O-succinyltransferase (EC 2.3.1.46), no gene assigned.
- L-Cysteine + O-Succinyl-L-homoserine => L-Cystathionine + H+ + Succinate in the cytosol. O-succinylhomoserine lyase (L-cysteine) (EC 2.5.1.48), encoded by fig_2745_489_peg_1905.
- L-Cystathionine + H2O => L-Homocysteine + Ammonium + Pyruvate in the cytosol. Cystathionine b-lyase (EC 4.4.1.8), encoded by fig_2745_489_peg_3751 or fig_2745_489_peg_3823.
- H2O + O-Succinyl-L-homoserine => 2-Oxobutanoate + H+ + Ammonium + Succinate in the cytosol. O succinylhomoserine lyase  elimination   reversible (EC 4.2.99.9), encoded by fig_2745_489_peg_1905.

Genes: fig_2745_489_peg_3716, fig_2745_489_peg_1702, fig_2745_489_peg_177, fig_2745_489_peg_3751, fig_2745_489_peg_3823, fig_2745_489_peg_1000, fig_2745_489_peg_1001, fig_2745_489_peg_3714, fig_2745_489_peg_677, fig_2745_489_peg_1905, fig_2745_489_peg_2035, fig_2745_489_peg_2894, fig_2745_489_peg_1357, fig_2745_489_peg_2006, fig_2745_489_peg_3851, fig_2745_489_peg_2902, fig_2745_489_peg_3398, fig_2745_489_peg_676

Subsystem: Methionine Metabolism